Cardiolipin Biosynthesis CL(16:0/20:4(5Z,8Z,11Z,14Z)/16:1(9Z)/22:5(7Z,10Z,13Z,16Z,19Z)) (SMP0207416)

Organism: Homo sapiens
Category: Metabolic

Summary:
Cardiolipin (CL) is an important component of the inner mitochondrial membrane where it constitutes about 20% of the total lipid composition. It is essential for the optimal function of numerous enzymes that are involved in mitochondrial energy metabolism (Wikipedia). Cardiolipin biosynthesis occurs mainly in the mitochondria, but there also exists an alternative synthesis route for CDP-diacylglycerol that takes place in the endoplasmic reticulum. This second route may supplement this pathway. All membrane-localized enzymes are coloured dark green in the image. First, dihydroxyacetone phosphate (or glycerone phosphate) from glycolysis is used by the cytosolic enzyme glycerol-3-phosphate dehydrogenase [NAD(+)] to synthesize sn-glycerol 3-phosphate. Second, the mitochondrial outer membrane enzyme glycerol-3-phosphate acyltransferase esterifies an acyl-group to the sn-1 position of sn-glycerol 3-phosphate to form 1-acyl-sn-glycerol 3-phosphate (lysophosphatidic acid or LPA). Third, the enzyme 1-acyl-sn-glycerol-3-phosphate acyltransferase converts LPA into phosphatidic acid (PA or 1,2-diacyl-sn-glycerol 3-phosphate) by esterifying an acyl-group to the sn-2 position of the glycerol backbone. PA is then transferred to the inner mitochondrial membrane to continue cardiolipin synthesis. Fourth, magnesium-dependent phosphatidate cytidylyltransferase catalyzes the conversion of PA into CDP-diacylglycerol. Fifth, CDP-diacylglycerol--glycerol-3-phosphate 3-phosphatidyltransferase synthesizes phosphatidylglycerophosphate (PGP). Sixth, phosphatidylglycerophosphatase and protein-tyrosine phosphatase dephosphorylates PGP to form phosphatidylglycerol (PG). Last, cardiolipin synthase catalyzes the synthesis of cardiolipin by transferring a phosphatidyl group from a second CDP-diacylglycerol to PG. It requires a divalent metal cation cofactor.

Reactions among these elements:
1. Dihydroxyacetone phosphate + NADH => Glycerol 3-phosphate + NAD; enzyme: Glycerol-3-phosphate dehydrogenase [NAD(+)], cytoplasmic (GPD1)
2. LysoPA(16:0/0:0) + Arachidonyl-CoA => PA(16:0/20:4(5Z,8Z,11Z,14Z)) + Coenzyme A; enzyme: 1-Acyl-sn-glycerol-3-phosphate acyltransferase epsilon (AGPAT5)
3. Cytidine triphosphate + PA(16:0/20:4(5Z,8Z,11Z,14Z)) => Pyrophosphate + CDP-DG(16:0/20:4(5Z,8Z,11Z,14Z)); enzyme: Phosphatidate cytidylyltransferase 2 (CDS2)
4. CDP-DG(16:0/20:4(5Z,8Z,11Z,14Z)) + Glycerol 3-phosphate => PGP(16:0/20:4(5Z,8Z,11Z,14Z)) + Cytidine monophosphate; enzyme: CDP-diacylglycerol--glycerol-3-phosphate 3-phosphatidyltransferase, mitochondrial (PGS1)

Proteins:
Glycerol-3-phosphate dehydrogenase [NAD(+)], cytoplasmic (GPD1, P21695); 1-Acyl-sn-glycerol-3-phosphate acyltransferase epsilon (AGPAT5, Q9NUQ2); Phosphatidate cytidylyltransferase 2 (CDS2, O95674); CDP-diacylglycerol--glycerol-3-phosphate 3-phosphatidyltransferase, mitochondrial (PGS1, Q32NB8); Phosphatidylglycerophosphatase and protein-tyrosine phosphatase 1 (PTPMT1, Q8WUK0); Cardiolipin synthase (CRLS1, Q9UJA2); Glycerol-3-phosphate acyltransferase

Genes in the diagram:
GPAM

Metabolites:
Arachidonyl-CoA; CDP-DG(16:0/20:4(5Z,8Z,11Z,14Z)); CDP-DG(16:1(9Z)/22:5(7Z,10Z,13Z,16Z,19Z)); Coenzyme A; Cytidine monophosphate; Cytidine triphosphate; Dihydroxyacetone phosphate; Glycerol 3-phosphate; Hydrogen Ion; LysoPA(16:0/0:0); NAD; NADH; PA(16:0/20:4(5Z,8Z,11Z,14Z)); PG(16:0/16:0); PGP(16:0/20:4(5Z,8Z,11Z,14Z)); Phosphate; Pyrophosphate; Water

References:
PMID 16678169, PMID 21173190, PMID 22409430, PMID 18238778, PMID 24549054, PMID 7772607, PMID 14702039, PMID 17974005